One subsystem of SRR9206143.asm1 (Gibbons-Lab/2021_microbiome_course_data), a genome-scale metabolic model of an organism or community that the file does not name: 5 reactions and 4 genes.
The model file names no subsystems; reactions are grouped by the subsystem or pathway that their identifiers have in BiGG, VMH, KEGG or MetaCyc, so a group may be only a fragment of its pathway.

1. Dihydrodipicolinate reductase (NADH) reversible, EC 1.3.1.26
   2,3-Dihydrodipicolinate + H+ + NADH → NAD+ + 2,3,4,5-Tetrahydrodipicolinate  (cytosol)
   Genes: k141_6_8

2. L-2,3,4,5-tetrahydrodipicolinate N2-acetyltransferase, EC 2.3.1.-, 2.3.1.89
   Acetyl-CoA + H2O + 2,3,4,5-Tetrahydrodipicolinate ⇌ CoA + N-Acetyl-L-2-amino-6-oxopimelate  (cytosol)
   Genes: k141_140_94

3. E N-acetyl-L,L-diaminopimelate aminotransferase, EC 2.6.1.-
   L-Glutamate + N-Acetyl-L-2-amino-6-oxopimelate ⇌ 2-Oxoglutarate + N6-Acetyl-LL-2,6-diaminoheptanedioate  (cytosol)
   Genes: k141_18_140

4. AACT
   Acetyl-CoA + 2-Oxoglutarate + H2O + 2 H+ ⇌ CoA + 2 Hydroxybutane 1 2 4 tricarboxylate C7H7O7  (cytosol)
   Genes: k141_84_29

5. HICITD
   Homoisocitrate C7H7O7 + NAD+ ⇌ 2 Oxoadipate + CO2 + 3 H+ + NADH  (cytosol)
   Genes: k141_84_29

Subsystem: Lysine biosynthesis